Pathway: Biosynthesis of nucleotide sugars - Streptococcus pyogenes M1 GAS (serotype M1)
KEGG pathway spy01250
Organism: Streptococcus pyogenes M1 GAS (serotype M1) (Prokaryotes > Bacteria > Bacilli > Streptococcus)
Genes are placed on KEGG's reference pathway by orthology. The organism may not use every step.
Class: Pathway map

UDP-MurNAc biosynthesis, Fru-6P => UDP-MurNAc (module M00995, complete in this genome)
1. D-Fructose 6-phosphate => D-Glucosamine 6-phosphate. L-Glutamine + D-Fructose 6-phosphate <=> L-Glutamate + D-Glucosamine 6-phosphate (R00768, EC 2.6.1.16). Catalysed by glutamine---fructose-6-phosphate transaminase (isomerizing): glmS (SPy_1280).
2. D-Glucosamine 6-phosphate => alpha-D-Glucosamine 1-phosphate. alpha-D-Glucosamine 1-phosphate <=> D-Glucosamine 6-phosphate (R02060, EC 5.4.2.10). Catalysed by phosphoglucosamine mutase: SPy_1038.
3. alpha-D-Glucosamine 1-phosphate => N-Acetyl-alpha-D-glucosamine 1-phosphate. Acetyl-CoA + alpha-D-Glucosamine 1-phosphate <=> CoA + N-Acetyl-alpha-D-glucosamine 1-phosphate (R05332, EC 2.3.1.157). Catalysed by bifunctional UDP-N-acetylglucosamine pyrophosphorylase / glucosamine-1-phosphate N-acetyltransferase: gcaD (SPy_0443).
4. N-Acetyl-alpha-D-glucosamine 1-phosphate => UDP-N-acetyl-alpha-D-glucosamine. UTP + N-Acetyl-alpha-D-glucosamine 1-phosphate <=> Diphosphate + UDP-N-acetyl-alpha-D-glucosamine (R00416, EC 2.7.7.23). Catalysed by bifunctional UDP-N-acetylglucosamine pyrophosphorylase / glucosamine-1-phosphate N-acetyltransferase: gcaD.
5. UDP-N-acetyl-alpha-D-glucosamine => UDP-N-acetyl-3-(1-carboxyvinyl)-D-glucosamine. Phosphoenolpyruvate + UDP-N-acetyl-alpha-D-glucosamine <=> UDP-N-acetyl-3-(1-carboxyvinyl)-D-glucosamine + Orthophosphate (R00660, EC 2.5.1.7). Catalysed by UDP-N-acetylglucosamine 1-carboxyvinyltransferase: SPy_0763, murZ (SPy_1358).
6. UDP-N-acetyl-3-(1-carboxyvinyl)-D-glucosamine => UDP-N-acetylmuramate. UDP-N-acetylmuramate + NAD+ <=> UDP-N-acetyl-3-(1-carboxyvinyl)-D-glucosamine + NADH + H+ (R03191, EC 1.3.1.98). Catalysed by UDP-N-acetylmuramate dehydrogenase: murB (SPy_1101). Alternatively: UDP-N-acetylmuramate + NADP+ <=> UDP-N-acetyl-3-(1-carboxyvinyl)-D-glucosamine + NADPH + H+ (R03192, EC 1.3.1.98). Catalysed by UDP-N-acetylmuramate dehydrogenase: murB.

dTDP-L-Rha biosynthesis, Glc-1P => dTDP-L-Rha (module M00793, complete in this genome)
1. D-Glucose 1-phosphate => dTDP-glucose. dTTP + D-Glucose 1-phosphate <=> Diphosphate + dTDP-glucose (R02328, EC 2.7.7.24). Catalysed by glucose-1-phosphate thymidylyltransferase: cpsFO (SPy_0933).
2. dTDP-glucose => dTDP-4-oxo-6-deoxy-D-glucose. dTDP-glucose <=> dTDP-4-oxo-6-deoxy-D-glucose + H2O (R06513, EC 4.2.1.46). Catalysed by dTDP-glucose 4,6-dehydratase: cpsFQ (SPy_0936).
3. dTDP-4-oxo-6-deoxy-D-glucose <=> dTDP-4-dehydro-beta-L-rhamnose (R06514, EC 5.1.3.13). Catalysed by dTDP-4-dehydrorhamnose 3,5-epimerase: cpsFP (SPy_0935).
4. dTDP-4-dehydro-beta-L-rhamnose => dTDP-L-rhamnose. dTDP-L-rhamnose + NADP+ <=> dTDP-4-dehydro-beta-L-rhamnose + NADPH + H+ (R02777, EC 1.1.1.133). Catalysed by dTDP-4-dehydrorhamnose reductase: rmlD (SPy_0784).

UDP-Glc biosynthesis, Glc => UDP-Glc (module M00549, complete in this genome)
1. alpha-D-Glucose => alpha-D-Glucose 6-phosphate. ATP + alpha-D-Glucose <=> ADP + alpha-D-Glucose 6-phosphate (R01786, EC 2.7.1.2). Catalysed by glucokinase: glcK (SPy_1529).
2. alpha-D-Glucose 6-phosphate => D-Glucose 1-phosphate. D-Glucose 1-phosphate <=> alpha-D-Glucose 6-phosphate (R00959, EC 5.4.2.2). Catalysed by phosphoglucomutase: pgmA (SPy_1224), SPy_1503.
3. D-Glucose 1-phosphate => UDP-glucose. UTP + D-Glucose 1-phosphate <=> Diphosphate + UDP-glucose (R00289, EC 2.7.7.9). Catalysed by UTP--glucose-1-phosphate uridylyltransferase: hasC.2 (SPy_0224), hasC (SPy_2202).

GDP-Man biosynthesis, Fru-6P => GDP-Man (module M01000, partly present)
1. D-Fructose 6-phosphate <=> D-Mannose 6-phosphate. D-Mannose 6-phosphate <=> D-Fructose 6-phosphate (R00772, EC 5.3.1.8). Catalysed by mannose-6-phosphate isomerase: pmi (SPy_1810).
2. D-Mannose 6-phosphate <=> D-Mannose 1-phosphate (R01818, EC 5.4.2.8). Catalysed by phosphomannomutase: SPy_1503.
3. D-Mannose 1-phosphate => GDP-mannose. Reaction R00885. No gene is listed for this step.

Further reactions
* UDP-glucose => UDP-glucuronate. UDP-glucose + H2O + 2 NAD+ <=> UDP-glucuronate + 2 NADH + 2 H+ (R00286, EC 1.1.1.22). Catalysed by UDPglucose 6-dehydrogenase: SPy_0542, hasB (SPy_2201).
* alpha-D-Glucose 6-phosphate <=> D-Fructose 6-phosphate (R13199, EC 5.3.1.9). Catalysed by glucose-6-phosphate isomerase: pgi (SPy_0215).
* D-Fructose => D-Fructose 6-phosphate. ATP + D-Fructose <=> ADP + D-Fructose 6-phosphate (R00760, EC 2.7.1.4). Catalysed by fructokinase: scrK (SPy_1811).

Modules complete in this genome
* UDP-Glc biosynthesis, Glc => UDP-Glc (M00549)
* dTDP-L-Rha biosynthesis, Glc-1P => dTDP-L-Rha (M00793)
* UDP-GlcNAc biosynthesis, prokaryotes, Fru-6P => UDP-GlcNAc (M00909)
* UDP-MurNAc biosynthesis, Fru-6P => UDP-MurNAc (M00995)
